Path2Models BMID000000141323: Starch and sucrose metabolism
Organism: Streptococcus pasteurianus (strain ATCC 43144 / JCM 5346 / CDC 1723-81)
22 reactions and 29 genes.
The model assigns no subsystems; reactions are grouped by the KEGG pathway of their KEGG reaction, so a group may be only a fragment of its pathway. Arrows are two-way because the pipeline did not curate directions.

1. alpha-D-Glucose 6-phosphate ketol-isomerase, EC 5.3.1.9
   beta-D-fructofuranose 6-phosphate(2-) <-> alpha-D-glucose 6-phosphate(2-)  (intracellular)
   Genes: SGPB_1891 or MetaCyc_GJYA_1963_MONOMER
   KEGG R02740

2. alpha-D-Glucose 1-phosphate 1,6-phosphomutase, EC 5.4.2.10, 5.4.2.2, 5.4.2.5, 5.4.2.6, 5.4.2.8
   alpha-D-glucose 6-phosphate(2-) <-> alpha-D-glucose 1-phosphate(2-)  (intracellular)
   Genes: SGPB_0982 or MetaCyc_GJYA_1049_MONOMER
   KEGG R00959

3. UTP:alpha-D-glucose-1-phosphate uridylyltransferase, EC 2.7.7.9
   H(+) + diphosphate(3-) + UDP-D-glucose(2-) <-> H(+) + UTP (3-) + alpha-D-glucose 1-phosphate(2-)  (intracellular)
   Genes: SGPB_1885 or MetaCyc_GJYA_1957_MONOMER
   KEGG R00289

4. 1,4-alpha-D-Glucan:orthophosphate alpha-D-glucosyltransferase, EC 2.4.1.1
   linear maltodextrin + alpha-D-glucose 1-phosphate(2-) <-> starch + phosphate  (intracellular)
   Genes: SGPB_1311
   KEGG R02111, R06185

5. 1,4-alpha-D-Glucan glucanohydrolase, EC 3.2.1.1
   starch <-> starch + H2O  (intracellular)
   Genes: SGPB_0905
   KEGG R02108, R06209

6. 1,4-alpha-D-Glucan glucohydrolase, EC 3.2.1.10, 3.2.1.3
   starch + H2O <-> starch + alpha-D-glucose  (intracellular)
   Genes: SGPB_0717
   KEGG R01790, R01791

7. ATP:alpha-D-glucose 6-phosphotransferase, EC 2.7.1.1, 2.7.1.2
   H(+) + alpha-D-glucose 6-phosphate(2-) + ADP <-> ATP + alpha-D-glucose  (intracellular)
   Genes: SGPB_0467
   KEGG R01786

8. sucrose alpha-glucohydrolase, EC 3.2.1.20, 3.2.1.21, 3.2.1.22, 3.2.1.26, 3.2.1.48
   sucrose + H2O <-> beta-D-fructofuranose + alpha-D-glucose  (intracellular)
   Genes: SGPB_0252 or SGPB_1628 or SGPB_1724 or MetaCyc_GJYA_297_MONOMER or MetaCyc_GJYA_1698_MONOMER or MetaCyc_GJYA_1794_MONOMER
   KEGG R00802, R06088

9. Isomaltose 6-alpha-D-glucanohydrolase, EC 3.2.1.10, 3.2.1.21
   H2O + isomaltose <-> D-glucopyranose + alpha-D-glucose  (intracellular)
   Genes: SGPB_0717 or MetaCyc_GJYA_780_MONOMER
   KEGG R01718

10. maltose glucohydrolase, EC 3.2.1.20
   maltose + H2O <-> 2 alpha-D-glucose  (intracellular)
   Genes: SGPB_1312
   KEGG R00028, R06084

11. alpha-D-Glucose 6-phosphate phosphohydrolase, EC 3.1.3.9
   H2O + alpha-D-glucose 6-phosphate(2-) <-> phosphate + alpha-D-glucose  (intracellular)
   Genes: SGPB_0467
   KEGG R01788

12. alpha,alpha-Trehalose-6-phosphate phosphoglucohydrolase, EC 3.2.1.122, 3.2.1.93
   H2O + alpha,alpha-trehalose 6-phosphate(2-) <-> D-glucopyranose + beta-D-glucose 6-phosphate(2-)  (intracellular)
   Genes: SGPB_1935
   KEGG R00837, R06113

13. beta-D-Glucose 1-phosphate 1,6-phosphomutase, EC 5.4.2.6
   beta-D-glucose 1-phosphate(2-) <-> beta-D-glucose 6-phosphate(2-)  (intracellular)
   KEGG R02728

14. 1,4-alpha-D-Glucan:1,4-alpha-D-glucan 4-alpha-D-glycosyltransferase, EC 2.4.1.25
   maltose <-> D-glucopyranose + linear maltodextrin  (intracellular)
   Genes: SGPB_1312
   KEGG R05196, R06069

15. ATP:D-fructose 6-phosphotransferase, EC 2.7.1.1, 2.7.1.4
   H(+) + ADP + beta-D-fructofuranose 6-phosphate(2-) <-> beta-D-fructofuranose + ATP  (intracellular)
   Genes: SGPB_1519 or SGPB_1721
   KEGG R00760, R00867

16. Sucrose 6-phosphate fructohydrolase, EC 3.2.1.26, 3.2.1.-
   H2O + Sucrose 6-phosphate <-> beta-D-fructofuranose + alpha-D-glucose 6-phosphate(2-)  (intracellular)
   Genes: SGPB_0252 or SGPB_1628 or SGPB_1724
   KEGG R03921

17. sucrose:phosphate alpha-D-glucosyltransferase, EC 2.4.1.7
   sucrose + phosphate <-> beta-D-fructofuranose + alpha-D-glucose 1-phosphate(2-)  (intracellular)
   Genes: SGPB_0182 or MetaCyc_GJYA_220_MONOMER
   KEGG R00803, R06034

18. beta-D-glucuronoside glucuronosohydrolase, EC 3.2.1.31
   acceptor beta-D-glucuronoside + H2O <-> D-glucopyranuronate + a primary alcohol  (intracellular)
   Genes: SGPB_0962
   KEGG R01478

19. UDP-glucose:NAD+ 6-oxidoreductase, EC 1.1.1.22
   H2O + UDP-D-glucose(2-) + 2 NAD(+) <-> 3 H(+) + 2 NADH(2-) + UDP-alpha-D-glucuronate(3-)  (intracellular)
   Genes: SGPB_0823 or MetaCyc_GJYA_886_MONOMER
   KEGG R00286

20. protein-Npi-phospho-L-histidine:sugar phosphotransferase, EC 2.7.1.69
   2 H(+) + Sucrose 6-phosphate + Protein histidine <-> sucrose + Protein N(pi)-phospho-L-histidine  (intracellular)
   Genes: SGPB_1723
   KEGG R00811

21. R02780, EC 2.7.1.69
   2 H(+) + alpha,alpha-trehalose 6-phosphate(2-) + Protein histidine <-> alpha,alpha-trehalose + Protein N(pi)-phospho-L-histidine  (intracellular)
   Genes: SGPB_0138 or SGPB_1936
   KEGG R02780, R06229

22. Protein-N(pai)-phosphohistidine:sugar N(pai)-phosphotransferase, EC 2.7.1.69
   2 H(+) + maltose 6'-phosphate(2-) + Protein histidine <-> maltose + Protein N(pi)-phospho-L-histidine  (intracellular)
   Genes: SGPB_0138
   KEGG R04111, R06236